# Biosynthesis of nucleotide sugars - Virgibacillus sp. 6R
KEGG pathway vig01250
Organism: Virgibacillus sp. 6R (Prokaryotes > Bacteria > Bacilli > Virgibacillus)
The steps and any description are KEGG's general ones. This genome's genes are matched to them by orthology.
Class: Pathway map

UDP-MurNAc biosynthesis, Fru-6P => UDP-MurNAc (module M00995, complete in this genome)
1. D-Fructose 6-phosphate => D-Glucosamine 6-phosphate. L-Glutamine + D-Fructose 6-phosphate <=> L-Glutamate + D-Glucosamine 6-phosphate (R00768, EC 2.6.1.16). Catalysed by glutamine---fructose-6-phosphate transaminase (isomerizing): BKP57_06145, BKP57_12220.
2. D-Glucosamine 6-phosphate => alpha-D-Glucosamine 1-phosphate. alpha-D-Glucosamine 1-phosphate <=> D-Glucosamine 6-phosphate (R02060, EC 5.4.2.10). Catalysed by phosphoglucosamine mutase: BKP57_12165.
3. alpha-D-Glucosamine 1-phosphate => N-Acetyl-alpha-D-glucosamine 1-phosphate. Acetyl-CoA + alpha-D-Glucosamine 1-phosphate <=> CoA + N-Acetyl-alpha-D-glucosamine 1-phosphate (R05332, EC 2.3.1.157). Catalysed by bifunctional UDP-N-acetylglucosamine pyrophosphorylase / glucosamine-1-phosphate N-acetyltransferase: BKP57_10985.
4. N-Acetyl-alpha-D-glucosamine 1-phosphate => UDP-N-acetyl-alpha-D-glucosamine. UTP + N-Acetyl-alpha-D-glucosamine 1-phosphate <=> Diphosphate + UDP-N-acetyl-alpha-D-glucosamine (R00416, EC 2.7.7.23). Catalysed by bifunctional UDP-N-acetylglucosamine pyrophosphorylase / glucosamine-1-phosphate N-acetyltransferase: BKP57_10985.
5. UDP-N-acetyl-alpha-D-glucosamine => UDP-N-acetyl-3-(1-carboxyvinyl)-D-glucosamine. Phosphoenolpyruvate + UDP-N-acetyl-alpha-D-glucosamine <=> UDP-N-acetyl-3-(1-carboxyvinyl)-D-glucosamine + Orthophosphate (R00660, EC 2.5.1.7). Catalysed by UDP-N-acetylglucosamine 1-carboxyvinyltransferase: BKP57_08215, BKP57_08370.
6. UDP-N-acetyl-3-(1-carboxyvinyl)-D-glucosamine => UDP-N-acetylmuramate. UDP-N-acetylmuramate + NAD+ <=> UDP-N-acetyl-3-(1-carboxyvinyl)-D-glucosamine + NADH + H+ (R03191, EC 1.3.1.98). Catalysed by UDP-N-acetylmuramate dehydrogenase: BKP57_14505. Alternatively: UDP-N-acetylmuramate + NADP+ <=> UDP-N-acetyl-3-(1-carboxyvinyl)-D-glucosamine + NADPH + H+ (R03192, EC 1.3.1.98). Catalysed by UDP-N-acetylmuramate dehydrogenase: BKP57_14505.

UDP-Glc biosynthesis, Glc => UDP-Glc (module M00549, complete in this genome)
1. alpha-D-Glucose => alpha-D-Glucose 6-phosphate. ATP + alpha-D-Glucose <=> ADP + alpha-D-Glucose 6-phosphate (R01786, EC 2.7.1.2). Catalysed by glucokinase: BKP57_00865, BKP57_16785.
2. alpha-D-Glucose 6-phosphate => D-Glucose 1-phosphate. D-Glucose 1-phosphate <=> alpha-D-Glucose 6-phosphate (R00959, EC 5.4.2.2). Catalysed by phosphoglucomutase: BKP57_08595.
3. D-Glucose 1-phosphate => UDP-glucose. UTP + D-Glucose 1-phosphate <=> Diphosphate + UDP-glucose (R00289, EC 2.7.7.9). Catalysed by UTP--glucose-1-phosphate uridylyltransferase: BKP57_07925, BKP57_14815.

UDP-Gal biosynthesis, Gal => UDP-Gal (module M00554, complete in this genome)
1. alpha-D-Galactose => alpha-D-Galactose 1-phosphate. ATP + alpha-D-Galactose <=> ADP + alpha-D-Galactose 1-phosphate (R01092, EC 2.7.1.6). Catalysed by galactokinase: BKP57_07800.
2. alpha-D-Galactose 1-phosphate => UDP-alpha-D-galactose. UDP-glucose + alpha-D-Galactose 1-phosphate <=> D-Glucose 1-phosphate + UDP-alpha-D-galactose (R00955, EC 2.7.7.12). Catalysed by UDPglucose--hexose-1-phosphate uridylyltransferase: BKP57_07805, BKP57_16790.

UDP-D-FucNAc4N biosynthesis, UDP-GlcNAc => UDP-D-FucNAc4N (module M01037, complete in this genome)
1. UDP-N-acetyl-alpha-D-glucosamine => UDP-2-acetamido-4-dehydro-2,6-dideoxyglucose. UDP-N-acetyl-alpha-D-glucosamine <=> UDP-2-acetamido-4-dehydro-2,6-dideoxyglucose + H2O (R10266, EC 4.2.1.135). Catalysed by UDP-N-acetylglucosamine 4,6-dehydratase: BKP57_14810.
2. UDP-2-acetamido-4-dehydro-2,6-dideoxyglucose => UDP-2-acetamido-4-amino-2,4,6-trideoxy-D-galactose. UDP-2-acetamido-4-dehydro-2,6-dideoxyglucose + L-Glutamate <=> UDP-2-acetamido-4-amino-2,4,6-trideoxy-D-galactose + 2-Oxoglutarate (R13442, EC 2.6.1.-). Catalysed by UDP-4-amino-4,6-dideoxy-N-acetyl-beta-L-altrosamine / UDP-2-acetamido-4-dehydro-2,6-dideoxyglucose transaminase: BKP57_14820.

dTDP-D-Fuc4NAc biosynthesis, Glc-1P => dTDP-D-Fuc4NAc (module M01025, partly present)
1. D-Glucose 1-phosphate => dTDP-glucose. dTTP + D-Glucose 1-phosphate <=> Diphosphate + dTDP-glucose (R02328, EC 2.7.7.24). Catalysed by glucose-1-phosphate thymidylyltransferase: BKP57_16845.
2. dTDP-glucose => dTDP-4-oxo-6-deoxy-D-glucose. dTDP-glucose <=> dTDP-4-oxo-6-deoxy-D-glucose + H2O (R06513, EC 4.2.1.46). Catalysed by dTDP-glucose 4,6-dehydratase: BKP57_16840.
3. dTDP-4-oxo-6-deoxy-D-glucose => dTDP-4-amino-4,6-dideoxy-D-galactose. dTDP-4-amino-4,6-dideoxy-D-galactose + 2-Oxoglutarate <=> dTDP-4-oxo-6-deoxy-D-glucose + L-Glutamate (R04438, EC 2.6.1.59). Catalysed by dTDP-4-amino-4,6-dideoxygalactose transaminase: BKP57_16820.
4. dTDP-4-amino-4,6-dideoxy-D-galactose => dTDP-4-acetamido-4,6-dideoxy-alpha-D-galactose. Reaction R10142. No gene is listed for this step.

Further reactions
D-glycero-beta-D-manno-Heptose 1,7-bisphosphate => D-glycero-beta-D-manno-Heptose 1-phosphate. D-glycero-beta-D-manno-Heptose 1,7-bisphosphate + H2O <=> D-glycero-beta-D-manno-Heptose 1-phosphate + Orthophosphate (R05647, EC 3.1.3.82). Catalysed by D-glycero-D-manno-heptose 1,7-bisphosphate phosphatase: BKP57_09045.
D-Fructose 6-phosphate <=> D-Mannose 6-phosphate. D-Mannose 6-phosphate <=> D-Fructose 6-phosphate (R00772, EC 5.3.1.8). Catalysed by mannose-6-phosphate isomerase: BKP57_16675.
D-glycero-alpha-D-manno-Heptose 1,7-bisphosphate => D-glycero-alpha-D-manno-Heptose 1-phosphate. D-glycero-alpha-D-manno-Heptose 1,7-bisphosphate + H2O <=> D-glycero-alpha-D-manno-Heptose 1-phosphate + Orthophosphate (R09771, EC 3.1.3.83). Catalysed by D-glycero-D-manno-heptose 1,7-bisphosphate phosphatase: BKP57_09045.
1,6-Anhydro-N-acetyl-beta-muramate => N-Acetylmuramic acid 6-phosphate. ATP + 1,6-Anhydro-N-acetyl-beta-muramate + H2O <=> ADP + N-Acetylmuramic acid 6-phosphate (R12755, EC 2.7.1.170). Catalysed by anhydro-N-acetylmuramic acid kinase: BKP57_17345.
UDP-glucose => UDP-glucuronate. UDP-glucose + H2O + 2 NAD+ <=> UDP-glucuronate + 2 NADH + 2 H+ (R00286, EC 1.1.1.22). Catalysed by UDPglucose 6-dehydrogenase: BKP57_14875.
UDP-N-acetyl-alpha-D-glucosamine <=> UDP-N-acetyl-D-mannosamine (R00420, EC 5.1.3.14). Catalysed by UDP-N-acetylglucosamine 2-epimerase (non-hydrolysing): BKP57_08285.
UDP-glucose <=> UDP-alpha-D-galactose (R00291, EC 5.1.3.2). Catalysed by UDP-glucose 4-epimerase: BKP57_16750.
alpha-D-Glucose 6-phosphate <=> D-Fructose 6-phosphate (R13199, EC 5.3.1.9). Catalysed by glucose-6-phosphate isomerase: BKP57_03100.
D-Fructose => D-Fructose 6-phosphate. ATP + D-Fructose <=> ADP + D-Fructose 6-phosphate (R00760, EC 2.7.1.4). Catalysed by fructokinase: BKP57_16255.

Modules complete in this genome
UDP-Glc biosynthesis, Glc => UDP-Glc (M00549)
UDP-Gal biosynthesis, Gal => UDP-Gal (M00554)
UDP-GlcNAc biosynthesis, prokaryotes, Fru-6P => UDP-GlcNAc (M00909)
UDP-MurNAc biosynthesis, Fru-6P => UDP-MurNAc (M00995)
UDP-D-FucNAc4N biosynthesis, UDP-GlcNAc => UDP-D-FucNAc4N (M01037)
